Path2Models BMID000000142478: Pentose phosphate pathway
Organism: Hydrogenobaculum sp. HO
15 reactions and 13 genes.
The model assigns no subsystems; reactions are grouped by the KEGG pathway of their KEGG reaction, so a group may be only a fragment of its pathway. Arrows are two-way because the pipeline did not curate directions.

- D-fructofuranose 1,6-bisphosphate(4-) <-> D-glyceraldehyde 3-phosphate + glycerone phosphate in the intracellular. D-fructose-1,6-bisphosphate D-glyceraldehyde-3-phosphate-lyase (glycerone-phosphate-forming) (EC 4.1.2.13), encoded by HydHO_0183 or HydHO_0599 or HydHO_1566. KEGG R01068, R01070.
- sedoheptulose 7-phosphate(2-) + D-glyceraldehyde 3-phosphate <-> D-xylulose 5-phosphate(2-) + D-ribose 5-phosphate in the intracellular. Sedoheptulose-7-phosphate:D-glyceraldehyde-3-phosphate glycolaldehyde transferase (EC 2.2.1.1), encoded by HydHO_1300. KEGG R01641.
- H(+) + AMP + 5-phosphoribosyl diphosphate <-> ATP + D-ribose 5-phosphate in the intracellular. ATP:D-ribose-5-phosphate diphosphotransferase (EC 2.7.6.1), encoded by HydHO_0020. KEGG R01049.
- D-ribulose 5-phosphate(2-) <-> D-ribose 5-phosphate in the intracellular. D-ribose-5-phosphate aldose-ketose-isomerase (EC 5.3.1.20, 5.3.1.6), encoded by HydHO_0352. KEGG R01056.
- D-xylulose 5-phosphate(2-) <-> D-ribulose 5-phosphate(2-) in the intracellular. D-Ribulose-5-phosphate 3-epimerase (EC 5.1.3.1), encoded by HydHO_0880. KEGG R01529.
- CO(2) + D-ribulose 5-phosphate(2-) + NADPH <-> 6-phosphonatooxy-D-gluconate + NADP(+) in the intracellular. 6-phospho-D-gluconate:NADP+ 2-oxidoreductase (decarboxylating) (EC 1.1.1.-, 1.1.1.44), encoded by HydHO_1269. KEGG R01528.
- H2O + 6-O-phosphono-D-glucono-1,5-lactone <-> H(+) + 6-phosphonatooxy-D-gluconate in the intracellular. 6-Phospho-D-glucono-1,5-lactone lactonohydrolase (EC 3.1.1.31), encoded by HydHO_1271. KEGG R02035.
- H(+) + 6-O-phosphono-D-glucono-1,5-lactone + NADPH <-> NADP(+) + beta-D-glucose 6-phosphate(2-) in the intracellular. D-glucose-6-phosphate:NADP+ 1-oxidoreductase (EC 1.1.1.49), encoded by HydHO_1270. KEGG R00835, R02736.
- alpha-D-glucose 6-phosphate(2-) <-> beta-D-glucose 6-phosphate(2-) in the intracellular. alpha-D-Glucose 6-phosphate ketol-isomerase (EC 5.1.3.15, 5.3.1.9), encoded by HydHO_0167. KEGG R02739.
- D-xylulose 5-phosphate(2-) + D-erythrose 4-phosphate(2-) <-> D-glyceraldehyde 3-phosphate + beta-D-fructofuranose 6-phosphate(2-) in the intracellular. D-Fructose 6-phosphate:D-glyceraldehyde-3-phosphate glycolaldehyde transferase (EC 2.2.1.1), encoded by HydHO_1300. KEGG R01067, R01830.
- D-erythrose 4-phosphate(2-) + beta-D-fructofuranose 6-phosphate(2-) <-> sedoheptulose 7-phosphate(2-) + D-glyceraldehyde 3-phosphate in the intracellular. sedoheptulose-7-phosphate:D-glyceraldehyde-3-phosphate glyceronetransferase (EC 2.2.1.2), encoded by HydHO_0810. KEGG R01827, R08575.
- H(+) + D-fructofuranose 1,6-bisphosphate(4-) + ADP <-> ATP + beta-D-fructofuranose 6-phosphate(2-) in the intracellular. ATP:D-fructose-6-phosphate 1-phosphotransferase (EC 2.7.1.11), encoded by HydHO_0182 or HydHO_0599. KEGG R00756, R04779.
- H2O + D-fructofuranose 1,6-bisphosphate(4-) <-> beta-D-fructofuranose 6-phosphate(2-) + phosphate in the intracellular. D-Fructose-1,6-bisphosphate 1-phosphohydrolase (EC 3.1.3.11), encoded by HydHO_0599 or HydHO_0182. KEGG R00762, R04780.
- beta-D-fructofuranose 6-phosphate(2-) <-> alpha-D-glucose 6-phosphate(2-) in the intracellular. alpha-D-Glucose 6-phosphate ketol-isomerase (EC 5.3.1.9), encoded by HydHO_0167. KEGG R02740.
- H(+) + AMP + D-fructofuranose 1,6-bisphosphate(4-) <-> ADP + beta-D-fructofuranose 6-phosphate(2-) in the intracellular. ADP:D-fructose-6-phosphate 1-phosphotransferase (EC 2.7.1.146), encoded by HydHO_0182 or HydHO_0599. KEGG R05805, R09084.